One subsystem of Path2Models BMID000000140401, a genome-scale metabolic model of Geobacter sp. (strain M18): 29 reactions and 52 genes.
The model assigns no subsystems; reactions are grouped by the KEGG pathway of their KEGG reaction, so a group may be only a fragment of its pathway. Arrows are two-way because the pipeline did not curate directions.

- H2O + cis-aconitate(3-) <=> isocitrate(3-) in the intracellular. isocitrate hydro-lyase (cis-aconitate-forming) (EC 4.2.1.3), encoded by GM18_1155 or GM18_1971 or GM18_2068.
- H2O + cis-aconitate(3-) <=> citrate in the intracellular. citrate hydro-lyase (cis-aconitate-forming) (EC 4.2.1.3, 4.2.1.4), encoded by GM18_1155 or GM18_1971 or GM18_2068 or MetaCyc_GHZL_1189_MONOMER or MetaCyc_GHZL_2010_MONOMER or MetaCyc_GHZL_2109_MONOMER.
- H2O + acetyl-CoA(4-) + oxaloacetate <=> H(+) + CoA + citrate in the intracellular. acetyl-CoA:oxaloacetate C-acetyltransferase (thioester-hydrolysing) (EC 2.3.3.1, 2.3.3.3, 4.1.3.7), encoded by GM18_1484 or GM18_4289 or GM18_4290 or GM18_4292 or MetaCyc_GHZL_1518_MONOMER.
- CoA + acetoacetyl-CoA(4-) <=> 2 acetyl-CoA(4-) in the intracellular. Acetyl-CoA:acetyl-CoA C-acetyltransferase (EC 2.3.1.16, 2.3.1.9), encoded by GM18_1285 or GM18_2086 or GM18_2694.
- acetyl-CoA(4-) + glyoxylate <=> (S)-malyl-CoA in the intracellular. (3S)-3-carboxy-3-hydroxypropanoyl-CoA glyoxylate-lyase (acetyl-CoA-forming) (EC 4.1.3.24), encoded by MetaCyc_GHZL_4366_MONOMER.
- CoA + ATP + (S)-malate <=> (S)-malyl-CoA + ADP + phosphate in the intracellular. (S)-Malate:CoA ligase (ADP-forming) (EC 6.2.1.9), encoded by MetaCyc_GHZL_3329_MONOMER.
- H(+) + L-glutamine zwitterion + ADP + phosphate <=> NH4(+) + ATP + L-glutamate in the intracellular. L-Glutamate:ammonia ligase (ADP-forming) (EC 6.3.1.2), encoded by GM18_3048 or GM18_3050 or MetaCyc_GHZL_3100_MONOMER or MetaCyc_GHZL_3102_MONOMER.
- 2 H(+) + 2 reduced ferredoxin + 2-oxoglutarate + L-glutamine zwitterion <=> 2 oxidized ferredoxin + 2 L-glutamate in the intracellular. L-glutamate:ferredoxin oxidoreductase (transaminating) (EC 1.4.7.1), encoded by GM18_2725 or MetaCyc_GHZL_19_MONOMER or MetaCyc_GHZL_2773_MONOMER.
- glycine + (6S)-5,6,7,8-tetrahydrofolate + NAD(+) <=> NADH(2-) + CO(2) + NH4(+) + (6R)-5,10-methylenetetrahydrofolate in the intracellular. glycine synthase (EC 1.4.4.2, 1.8.1.4, 2.1.2.10), encoded by GM18_0488 or GM18_1398 or GM18_0487 or MetaCyc_GHZL_3713_MONOMER.
- formate + NAD(+) <=> NADH(2-) + CO(2) in the intracellular. Formate:NAD+ oxidoreductase (EC 1.2.1.2), encoded by GM18_1962 or GM18_1963 or GM18_2758 or GM18_4384 or GM18_3696 or MetaCyc_GHZL_2001_MONOMER or MetaCyc_GHZL_2806_MONOMER.
- H(+) + CO(2) + ferrocytochrome b1 <=> formate + ferricytochrome b1 in the intracellular. Formate:ferricytochrome-b1 oxidoreductase (EC 1.2.2.1), encoded by MetaCyc_GHZL_2001_MONOMER or MetaCyc_GHZL_2806_MONOMER.
- H(+) + L-kynurenine zwitterion + formate <=> N-formyl-L-kynurenine zwitterion + H2O in the intracellular. N-Formyl-L-kynurenine amidohydrolase (EC 3.5.1.9), encoded by GM18_0535.
- H2O + 10-formyltetrahydrofolate(2-) <=> H(+) + formate + (6S)-5,6,7,8-tetrahydrofolate in the intracellular. 10-Formyltetrahydrofolate amidohydrolase (EC 3.5.1.10), no gene assigned.
- (6R)-5,10-methylenetetrahydrofolate + H2O + glycine <=> L-serine + (6S)-5,6,7,8-tetrahydrofolate in the intracellular. 5,10-Methylenetetrahydrofolate:glycine hydroxymethyltransferase (EC 2.1.2.1), encoded by GM18_3073 or GM18_0487 or MetaCyc_GHZL_3127_MONOMER.
- L-serine + glyoxylate <=> glycine + 3-hydroxypyruvate in the intracellular. L-Serine:glyoxylate aminotransferase (EC 2.6.1.45), encoded by GM18_3073 or MetaCyc_GHZL_3684_MONOMER.
- H(+) + NADH(2-) + 3-hydroxypyruvate <=> D-glycerate + NAD(+) in the intracellular. D-Glycerate:NAD+ 2-oxidoreductase (EC 1.1.1.26, 1.1.1.29, 1.1.1.79, 1.1.1.81), encoded by GM18_4073.
- H(+) + 3-hydroxypyruvate + NADPH <=> D-glycerate + NADP(+) in the intracellular. D-Glycerate:NADP+ 2-oxidoreductase (EC 1.1.1.79, 1.1.1.81, 1.1.1.92), encoded by GM18_4073 or MetaCyc_GHZL_4149_MONOMER.
- H(+) + 2-hydroxy-3-oxopropanoate + NADPH <=> D-glycerate + NADP(+) in the intracellular. (R)-Glycerate:NADP+ oxidoreductase (EC 1.1.1.60), encoded by MetaCyc_GHZL_436_MONOMER or MetaCyc_GHZL_1961_MONOMER.
- H(+) + NADPH + glyoxylate <=> glycolate + NADP(+) in the intracellular. glycolate:NADP+ oxidoreductase (EC 1.1.1.26, 1.1.1.79), encoded by GM18_2792 or GM18_3793.
- hydrogen peroxide + glyoxylate <=> glycolate + dioxygen in the intracellular. Glycolate:oxygen 2-oxidoreductase (EC 1.1.3.-, 1.1.3.15), encoded by GM18_2792 or GM18_3793.
- H2O + 2-phosphonatoglycolate(3-) <=> glycolate + phosphate in the intracellular. 2-Phosphoglycolate phosphohydrolase (EC 3.1.3.18), encoded by GM18_3584.
- H(+) + NADH(2-) + glyoxylate <=> glycolate + NAD(+) in the intracellular. Glycolate:NAD+ oxidoreductase (EC 1.1.1.26, 1.1.1.29, 1.1.1.79), encoded by GM18_2792 or GM18_3793.
- AH2 + glyoxylate <=> glycolate + an oxidized electron acceptor in the intracellular. glycolate:acceptor 2-oxidoreductase (EC 1.1.99.14), encoded by GM18_2792 or GM18_3793.
- H(+) + NADH(2-) + oxaloacetate <=> NAD(+) + (S)-malate in the intracellular. (S)-malate:NAD+ oxidoreductase (EC 1.1.1.299, 1.1.1.37, 1.1.1.38), encoded by GM18_2787.
- 2 H2O + dioxygen <=> 2 hydrogen peroxide in the intracellular. hydrogen-peroxide:hydrogen-peroxide oxidoreductase (EC 1.11.1.21, 1.11.1.6), encoded by MetaCyc_GHZL_4017_MONOMER.
- succinyl-CoA(5-) <=> (R)-methylmalonyl-CoA(5-) in the intracellular. (R)-Methylmalonyl-CoA CoA-carbonylmutase (EC 5.4.99.2), encoded by GM18_1282 or GM18_2559 or GM18_3796.
- (R)-methylmalonyl-CoA(5-) <=> (S)-methylmalonyl-CoA(5-) in the intracellular. Methylmalonyl-CoA epimerase (EC 5.1.99.1), encoded by GM18_3797.
- H2O + crotonoyl-CoA(4-) <=> (R)-3-hydroxybutanoyl-CoA(4-) in the intracellular. (3R)-3-Hydroxybutanoyl-CoA hydro-lyase (EC 1.1.1.36, 4.2.1.55), encoded by GM18_1287.
- (2S)-ethylmalonyl-CoA <=> (S)-ethylmalonyl-CoA in the intracellular. (2S)-ethylmalonyl-CoA epimerase (EC 5.1.99.1), encoded by GM18_3797.

Subsystem: Glyoxylate and dicarboxylate metabolism